Diaphorobacter-nitroreducens (paromita98/RECONSTRUCTION-OF-GENOME-SCALE-METABOLIC-MODEL): acrylate degradation II
Organism: Diaphorobacter nitroreducens
4 reactions and 4 genes.

reaction | equation | compartment | EC | gene rule | PMID
Propanoate:CoA ligase (AMP-forming) | ATP + CoA + Propionate → PPi + H+ + AMP + Propionyl-CoA | cytosol | 6.2.1.17 | NZ_CP016278_1_1104183_1102306 or NZ_CP016278_1_2157925_2155946 | -
ATP:propanoate adenylyltransferase | ATP + Propionate → PPi + Propionyladenylate | cytosol | 6.2.1.17 | NZ_CP016278_1_1104183_1102306 or NZ_CP016278_1_2157925_2155946 | -
Propionyladenylate:CoA propionyltransferase | CoA + Propionyladenylate → H+ + AMP + Propionyl-CoA | cytosol | 6.2.1.17 | NZ_CP016278_1_1104183_1102306 or NZ_CP016278_1_2157925_2155946 | -
3-Hydroxypropionyl-CoA hydro-lyase | 3-Hydroxypropanoyl-CoA ⇌ H2O + Acrylyl-CoA | cytosol | 4.2.1.17 | NZ_CP016278_1_3775399_3777378 or NZ_CP016278_1_683529_685577 | -